One subsystem of TBE6-bin-10_model_KBase_model (celawson87/reverseEcology), a genome-scale metabolic model of an organism or community that the file does not name: 5 reactions and 7 genes.
The model file names no subsystems; reactions are grouped by the subsystem or pathway that their identifiers have in BiGG, VMH, KEGG or MetaCyc, so a group may be only a fragment of its pathway.

1. ammonium-hydroxide:NADP+ oxidoreductase, EC 1.6.6.-, 1.7.1.15, 1.7.1.4
   3 NADH + 5 H+ + Nitrite -> 2 H2O + 3 NAD + NH3  (cytosol_0)
   Genes: ((TBE6-bin-10.genome.CDS.3917)) or ((TBE6-bin-10.genome.CDS.5616) and (TBE6-bin-10.genome.CDS.5615))

2. carbonate hydro lyase carbon dioxide forming, EC 4.2.1.1
   H+ + H2CO3 <-> H2O + CO2  (cytosol_0)
   Genes: TBE6-bin-10.genome.CDS.4532 or TBE6-bin-10.genome.CDS.5658 or TBE6-bin-10.genome.CDS.4378

3. Nitrite reductase NADPH, EC 1.7.1.4
   3 NADPH + 5 H+ + Nitrite -> 2 H2O + 3 NADP + NH3  (cytosol_0)
   Genes: ((TBE6-bin-10.genome.CDS.5616)) or ((TBE6-bin-10.genome.CDS.3917)) or ((TBE6-bin-10.genome.CDS.5615))

4. Cyanate C-N-lyase, EC 4.2.1.104
   H+ + H2CO3 + Cyanate <-> CO2 + Carbamate  (cytosol_0)
   Genes: TBE6-bin-10.genome.CDS.5622

5. carbamate hydro-lyase, EC 3.5.1.110, 4.2.1.104
   2 H+ + Carbamate <-> CO2 + NH3  (cytosol_0)
   Genes: TBE6-bin-10.genome.CDS.5622

Genes: TBE6-bin-10.genome.CDS.3917, TBE6-bin-10.genome.CDS.5616, TBE6-bin-10.genome.CDS.5615, TBE6-bin-10.genome.CDS.5622, TBE6-bin-10.genome.CDS.4532, TBE6-bin-10.genome.CDS.5658, TBE6-bin-10.genome.CDS.4378

Subsystem: Nitrogen metabolism